272563.120.PATRIC.KEGGprot.bhi (csbl/cdifficile_diet_interactions): Pantothenate and CoA biosynthesis
Organism: an organism or community that the file does not name
13 reactions and 13 genes.
The model file names no subsystems; reactions are grouped by the subsystem or pathway that their identifiers have in BiGG, VMH, KEGG or MetaCyc, so a group may be only a fragment of its pathway.
Identifiers like ahg:AHOG_18560 are KEGG genes, often of other species, which seem to stand in for this genome's matching genes.

1. CoA:apo-[acyl-carrier-protein] pantetheinephosphotransferase, EC 2.7.8.-, 2.7.8.7
   apo-ACP + CoA <-> ACP + Adenosine 3-5-bisphosphate  (cytosol)
   Genes: ahg:AHOG_18560 or cdf:CD630_34660

2. (R)-Pantoate:NADP+ 2-oxidoreductase, EC 1.1.1.169
   Pantoate + NADP <-> NADPH + H+ + 2-Dehydropantoate  (cytosol)
   Genes: cdf:CD630_01880

3. 3-CH3-2-OXOBUTANOATE-OH-CH3-XFER-RXN, EC 2.1.2.11
   H2O + 3-Methyl-2-oxobutanoate + 5-10-Methylenetetrahydrofolate <-> 2-Dehydropantoate + Tetrahydrofolate  (cytosol)
   Genes: cdf:CD630_15130

4. Acetolactate Synthase, EC 2.2.1.6
   2 Pyruvate + H+ -> CO2 + ALCTT  (cytosol)
   Genes: cdf:CD630_15660

5. 2,3-Dihydroxy-3-Methylbutanoate:Nadp+ Oxidoreductase (Isomerizing), EC 1.1.1.86
   ALCTT + NADPH + H+ <-> 2,3-Dihydroxy-isovalerate + NADP  (cytosol)
   Genes: cdf:CD630_15650

6. 2,3-Dihydroxy-3-methylbutanoate hydro-lyase, EC 4.2.1.9
   2,3-Dihydroxy-isovalerate -> H2O + 3-Methyl-2-oxobutanoate  (cytosol)
   Genes: cdf:CD630_20140

7. ATP:pantothenate 4'-phosphotransferase, EC 2.7.1.33, 2.7.1.34
   Pantetheine + ATP <-> Phosphopantetheine + ADP + H+  (cytosol)
   Genes: cdf:CD630_35550

8. Pantetheine-Phosphate Adenylyltransferase, EC 2.7.7.3
   Phosphopantetheine + ATP -> Dephospho-CoA + PPi  (cytosol)
   Genes: cdf:CD630_25580

9. Dephospho-Coa Kinase, EC 2.7.1.24
   ATP + Dephospho-CoA -> ADP + CoA + H+  (cytosol)
   Genes: cdf:CD630_11290 or nsr:NS506_03593

10. ATP:pantothenate 4'-phosphotransferase, EC 2.7.1.33
   ATP + PAN <-> ADP + H+ + 4-phosphopantothenate  (cytosol)
   Genes: cdf:CD630_35550

11. (R)-4'-Phosphopantothenate:L-Cysteine Ligase, EC 6.3.2.5
   4-phosphopantothenate + CTP + L-Cysteine -> PPi + CMP + 2 H+ + (R)-4'-Phosphopantothenoyl-L-cysteine  (cytosol)
   Genes: gac:GACE_1883 or cdf:CD630_25870

12. N-[(R)-4'-Phosphopantothenoyl]-L-cysteine carboxy-lyase, EC 4.1.1.36
   (R)-4'-Phosphopantothenoyl-L-cysteine + H+ -> CO2 + Phosphopantetheine  (cytosol)
   Genes: gac:GACE_1883 or cdf:CD630_25870

13. ATP:pantothenate 4'-phosphotransferase, EC 2.7.1.33
   N-Pantothenoylcysteine + ATP <-> ADP + H+ + (R)-4'-Phosphopantothenoyl-L-cysteine  (cytosol)
   Genes: cdf:CD630_35550